AGORA2 Cutibacterium acnes HL050PA2: Glutathione metabolism
Organism: Cutibacterium acnes HL050PA2
5 reactions and 9 genes.

reaction | equation | compartment | EC | gene rule | PMID
AMPTASECG: Alanyl Aminopeptidase (Cys-Gly) | L-cysteinylglycine + H2O → L-cysteine + Glycine | cytosol | 3.4.11.1, 3.4.11.2, 3.4.11.23, 3.4.13.-, 3.4.13.18 | (HMPREF9599_RS00840 or HMPREF9599_RS04720 or WP_023033691.1) or HMPREF9599_RS00995 or HMPREF9599_RS11915 or HMPREF9599_RS11915 or WP_002513792.1 | -
GLUCYS: Gamma-Glutamylcysteine Synthetase | ATP + L-cysteine + L-glutamate → ADP + gamma-L-Glutamyl-L-cysteine + H+ + phosphate | cytosol | 6.3.2.2 | - | -
GTHS: Glutathione Synthetase | ATP + gamma-L-Glutamyl-L-cysteine + Glycine → ADP + Reduced glutathione + H+ + phosphate | cytosol | 6.3.2.3 | - | -
GGTA: Gamma-glutamyltransferase | L-cysteinylglycine + L-glutamate → Reduced glutathione + H2O | cytosol | 2.3.2.2 | - | -
TPTHOR: trypanothione:hydroperoxide oxidoreductase | N1,N8-Bis(glutathionyl)spermidine + Hydroperoxide ⇌ H2O + ROH + Trypanothione disulfide | cytosol | - | WP_002522173.1 or WP_002514430.1 or WP_002531524.1 | -

Genes: HMPREF9599_RS00840, HMPREF9599_RS04720, WP_023033691.1, HMPREF9599_RS00995, HMPREF9599_RS11915, WP_002513792.1, WP_002522173.1, WP_002514430.1, WP_002531524.1